Biotin metabolism in Treponema pallidum subsp. pallidum (strain Chicago)
Subsystem of Path2Models BMID000000142151, a genome-scale metabolic model of Treponema pallidum subsp. pallidum (strain Chicago). It holds 2 reactions and 1 gene.
The model assigns no subsystems; reactions are grouped by the KEGG pathway of their KEGG reaction, so a group may be only a fragment of its pathway. Arrows are two-way because the pipeline did not curate directions.

reaction | equation | compartment | EC | gene rule | PMID
Biotinyl-5'-AMP:apo-[carboxylase] ligase (AMP-forming) | H(+) + AMP + Holo-[carboxylase] <-> biotinyl-5'-AMP + Apo-[carboxylase] | intracellular | 6.3.4.10, 6.3.4.11, 6.3.4.15, 6.3.4.9 | TPChic_0357 | -
biotin:CoA ligase (AMP-forming) | H(+) + ATP + biotin <-> diphosphate(3-) + biotinyl-5'-AMP | intracellular | 6.2.1.11, 6.3.4.10, 6.3.4.11, 6.3.4.15, 6.3.4.9 | TPChic_0357 | -